# Sulfur cycle - Sphingomonas morindae
KEGG pathway smor01320
Organism: Sphingomonas morindae (Prokaryotes > Bacteria > Alphaproteobacteria > Sphingomonas)
Projected from a reference pathway through KEGG orthologs, so not all of it need apply to this organism.
Only part of this genome's gene assignments is listed here.
Class: Pathway map

## Assimilatory sulfate reduction, sulfate => H2S (module M00176, partly present)
Step 1: Sulfate => Adenylyl sulfate. ATP + Sulfate <=> Diphosphate + Adenylyl sulfate (R00529, EC 2.7.7.4). Catalysed by bifunctional enzyme CysN/CysC: cysN (LHA26_11610); sulfate adenylyltransferase subunit 2: cysD (LHA26_11615).
Step 2: Adenylyl sulfate => 3'-Phosphoadenylyl sulfate. ATP + Adenylyl sulfate <=> ADP + 3'-Phosphoadenylyl sulfate (R00509, EC 2.7.1.25). Catalysed by bifunctional enzyme CysN/CysC: cysN.
Step 3: 3'-Phosphoadenylyl sulfate => Sulfite. Thioredoxin + 3'-Phosphoadenylyl sulfate <=> Thioredoxin disulfide + Sulfite + Adenosine 3',5'-bisphosphate (R02021, EC 1.8.4.8). Catalysed by phosphoadenosine phosphosulfate reductase: LHA26_01180.
Step 4: Sulfite => Hydrogen sulfide. Hydrogen sulfide + 3 NADP+ + 3 H2O <=> Sulfite + 3 NADPH + 3 H+ (R00858, EC 1.8.1.2). Catalysed by sulfite reductase (NADPH) hemoprotein beta-component: LHA26_01170.

## Further reactions
- Hydrogen sulfide => L-Cysteine. O-Acetyl-L-serine + Hydrogen sulfide <=> L-Cysteine + Acetate (R00897, EC 2.5.1.47). Catalysed by cysteine synthase: LHA26_03990, cysK (LHA26_12785).

## Modules complete in this genome
- Cysteine biosynthesis, serine => cysteine (M00021)
